One subsystem of Path2Models BMID000000140757, a genome-scale metabolic model of Buchnera aphidicola subsp. Acyrthosiphon pisum (strain LL01): 14 reactions and 15 genes.
The model assigns no subsystems; reactions are grouped by the KEGG pathway of their KEGG reaction, so a group may be only a fragment of its pathway. Arrows are two-way because the pipeline did not curate directions.

- H(+) + (R)-lactate + glutathione <-> (R)-S-lactoylglutathionate(1-) + H2O in the intracellular. (R)-S-Lactoylglutathione hydrolase (EC 3.1.2.6), encoded by CWO_01280 or MetaCyc_BU246_MONOMER.
- acetyl phosphate(2-) + ADP <-> acetate + ATP in the intracellular. ATP:acetate phosphotransferase (EC 2.7.2.1, 2.7.2.15), encoded by CWO_00890 or MetaCyc_BU175_MONOMER.
- acetyl phosphate(2-) + phosphate <-> diphosphate(3-) + acetate in the intracellular. diphosphate:acetate phosphotransferase (EC 2.7.2.12), encoded by CWO_00890.
- CoA + acetyl phosphate(2-) <-> acetyl-CoA(4-) + phosphate in the intracellular. acetyl-CoA:phosphate acetyltransferase (EC 2.3.1.8), encoded by MetaCyc_BU176_MONOMER.
- dihydrolipoylprotein + acetyl-CoA(4-) <-> CoA + [Dihydrolipoyllysine-residue acetyltransferase] S-acetyldihydrolipoyllysine in the intracellular. acetyl-CoA:enzyme N6-(dihydrolipoyl)lysine S-acetyltransferase (EC 2.3.1.12), encoded by CWO_01050 or CWO_01045 or CWO_01055.
- H(+) + [Dihydrolipoyllysine-residue acetyltransferase] S-acetyldihydrolipoyllysine + Thiamine diphosphate <-> 2-Hydroxyethyl-ThPP + Enzyme N6-(lipoyl)lysine in the intracellular. R03270 (EC 1.2.4.1), encoded by CWO_01045 or CWO_01050 or CWO_01055.
- H(+) + H(+) + pyruvate + Thiamine diphosphate <-> CO(2) + 2-Hydroxyethyl-ThPP in the intracellular. pyruvate:thiamin diphosphate acetaldehydetransferase (decarboxylating) (EC 1.2.4.1, 2.2.1.6, 4.1.1.1), encoded by CWO_01045 or CWO_01170 or CWO_01175 or CWO_01050 or CWO_01055.
- H(+) + CO(2) + reduced ferredoxin + acetyl-CoA(4-) <-> CoA + oxidized ferredoxin + pyruvate in the intracellular. pyruvate:ferredoxin 2-oxidoreductase (CoA-acetylating) (EC 1.2.7.-, 1.2.7.1), encoded by CWO_01045 or CWO_01050 or CWO_01055.
- pyruvate + ATP <-> H(+) + ADP + phosphoenolpyruvate in the intracellular. ATP:pyruvate 2-O-phosphotransferase (EC 2.7.1.40), encoded by CWO_01665 or MetaCyc_BU319_MONOMER.
- pyruvate + ribonucleoside triphosphate <-> ribonucleoside diphosphate + phosphoenolpyruvate in the intracellular. NTP:pyruvate O2-phosphotransferase (EC 2.7.1.40), encoded by CWO_01665.
- H2O + pyruvate + ATP <-> 2 H(+) + AMP + phosphoenolpyruvate + phosphate in the intracellular. ATP:pyruvate,water phosphotransferase (EC 2.7.9.2), encoded by CWO_01665.
- CoA + pyruvate <-> acetyl-CoA(4-) + formate in the intracellular. Acetyl-CoA:formate C-acetyltransferase (EC 1.97.1.4, 2.3.1.54), encoded by CWO_01045 or CWO_01050 or CWO_01055.
- H2O + acetyl-CoA(4-) + 3-methyl-2-oxobutanoate <-> H(+) + CoA + (2S)-2-isopropylmalate(2-) in the intracellular. acetyl-CoA:3-methyl-2-oxobutanoate C-acetyltransferase (thioester-hydrolysing, carboxymethyl-forming) (EC 2.3.3.13, 4.1.3.12), encoded by MetaCyc_BUPL04_MONOMER.
- H(+) + NADH(2-) + Enzyme N6-(lipoyl)lysine <-> dihydrolipoylprotein + NAD(+) in the intracellular. enzyme N6-(dihydrolipoyl)lysine:NAD+ oxidoreductase (EC 1.8.1.4), encoded by CWO_01055 or CWO_01575 or CWO_01580 or CWO_01045 or CWO_01050.

Subsystem: Pyruvate metabolism